L-isoleucine degradation I in an organism or community that the file does not name
Subsystem of GCA_900447045.1 (dienerlab/2026_strain_course), a genome-scale metabolic model of an organism or community that the file does not name. It holds 31 reactions and 5 genes.

1. Succinyl-CoA:acetyl-CoA C-acyltransferase, EC 2.3.1.16, 2.3.1.9
   CoA + 3-Oxoadipyl-CoA -> Acetyl-CoA + Succinyl-CoA  (cytosol)
   Genes: UAWH01000005_1_239

2. acetyl-CoA:propanoyl-CoA 2-C-acetyltransferase, EC 2.3.1.16, 2.3.1.9
   Acetyl-CoA + Propionyl-CoA <-> CoA + 2-Methylacetoacetyl-CoA  (cytosol)
   Genes: UAWH01000005_1_239

3. butanoyl-CoA:acetyl-CoA C-butanoyltransferase, EC 2.3.1.16, 2.3.1.9
   Acetyl-CoA + Butyryl-CoA <-> CoA + 3-Oxohexanoyl-CoA  (cytosol)
   Genes: UAWH01000005_1_239

4. Octanoyl-CoA:acetyl-CoA C-acyltransferase, EC 2.3.1.16, 2.3.1.9
   Acetyl-CoA + Octanoyl-CoA <-> CoA + 3-Oxodecanoyl-CoA  (cytosol)
   Genes: UAWH01000005_1_239

5. myristoyl-CoA:acetylCoA C-myristoyltransferase, EC 2.3.1.16, 2.3.1.9
   Acetyl-CoA + Myristoyl-CoA <-> CoA + 3-Oxopalmitoyl-CoA  (cytosol)
   Genes: UAWH01000005_1_239

6. Decanoyl-CoA:acetyl-CoA C-acyltransferase, EC 2.3.1.16, 2.3.1.9
   Acetyl-CoA + Decanoyl-CoA <-> CoA + 3-Oxododecanoyl-CoA  (cytosol)
   Genes: UAWH01000005_1_239

7. Hexanoyl-CoA:acetyl-CoA C-acyltransferase, EC 2.3.1.16, 2.3.1.9
   Acetyl-CoA + Hexanoyl-CoA <-> CoA + 3-Oxooctanoyl-CoA  (cytosol)
   Genes: UAWH01000005_1_239

8. rxn03796, EC 2.3.1.16, 2.3.1.9
   CoA + Benzoyl acetyl-CoA <-> H+ + Acetyl-CoA + Benzoyl-CoA  (cytosol)
   Genes: UAWH01000005_1_239

9. Acyl-CoA:acetyl-CoA C-acyltransferase, EC 2.3.1.16, 2.3.1.9
   Acetyl-CoA + Acyl-CoA <-> CoA + 3-Oxoacyl-CoA  (cytosol)
   Genes: UAWH01000005_1_239

10. Lauroyl-CoA:acetyl-CoA C-acyltransferase, EC 2.3.1.16, 2.3.1.9
   Acetyl-CoA + Lauroyl-CoA <-> CoA + 3-Oxotetradecanoyl-CoA  (cytosol)
   Genes: UAWH01000005_1_239

11. rxn07681, EC 2.3.1.16, 2.3.1.9
   Acetyl-CoA + OPC6-CoA <-> CoA + 3-Oxo-OPC8-CoA  (cytosol)
   Genes: UAWH01000005_1_239

12. rxn07685, EC 2.3.1.16, 2.3.1.9
   Acetyl-CoA + OPC4-CoA <-> CoA + 3-Oxo-OPC6-CoA  (cytosol)
   Genes: UAWH01000005_1_239

13. rxn07689, EC 2.3.1.16, 2.3.1.9
   Acetyl-CoA + (+)-7-Isojasmonic acid CoA <-> CoA + 3-Oxo-OPC4-CoA  (cytosol)
   Genes: UAWH01000005_1_239

14. rxn07727, EC 2.3.1.16, 2.3.1.9
   Acetyl-CoA + (4Z,7Z,10Z,13Z,16Z,19Z)-Docosahexaenoyl-CoA <-> CoA + (6Z,9Z,12Z,15Z,18Z,21Z)-3-Oxotetracosahexa-6,9,12,15,18,21-enoyl-CoA  (cytosol)
   Genes: UAWH01000005_1_239

15. rxn07743, EC 2.3.1.16, 2.3.1.9
   Acetyl-CoA + (4Z,7Z,10Z,13Z,16Z)-Docosapentaenoyl-CoA <-> CoA + (6Z,9Z,12Z,15Z,18Z)-3-Oxotetracosapenta-6,9,12,15,18-enoyl-CoA  (cytosol)
   Genes: UAWH01000005_1_239

16. 7-methyl-3-oxo-6-octenoyl-CoA:acetyl-CoA C-acyltransferase, EC 2.3.1.16, 2.3.1.9
   CoA + 7-Methyl-3-oxo-6-octenoyl-CoA <-> Acetyl-CoA + 5-Methylhex-4-enoyl-CoA  (cytosol)
   Genes: UAWH01000005_1_239

17. 3-methylcrotonyl-CoA:acetyl-CoA C-acyltransferase, EC 2.3.1.16, 2.3.1.9
   CoA + 5-Methyl-3-oxo-4-hexenoyl-CoA <-> H+ + Acetyl-CoA + Dimethylacryloyl-CoA  (cytosol)
   Genes: UAWH01000005_1_239

18. L-Leucine:2-oxoglutarate aminotransferase, EC 2.6.1.42
   2-Oxoglutarate + L-Leucine <-> L-Glutamate + 4MOP  (cytosol)
   Genes: UAWH01000016_1_113

19. L-Valine:2-oxoglutarate aminotransferase, EC 2.6.1.42
   2-Oxoglutarate + L-Valine <-> L-Glutamate + 3-Methyl-2-oxobutanoate  (cytosol)
   Genes: UAWH01000016_1_113

20. L-Isoleucine:2-oxoglutarate aminotransferase, EC 2.6.1.42
   2-Oxoglutarate + L-Isoleucine <-> L-Glutamate + 3MOP  (cytosol)
   Genes: UAWH01000016_1_113

21. (S)-3-methyl-2-oxopentanoate:NAD+ 2-oxidoreductase (CoA-methylbutanoylating), EC 1.2.1.25
   NAD + CoA + 3MOP -> CO2 + NADH + 2-Methylbutyryl-CoA  (cytosol)
   Genes: UAWH01000014_1_933

22. Branched-chain acyl-CoA dehydrogenase, EC 1.3.8.5
   H+ + FAD + 2-Methylbutyryl-CoA <-> FADH2 + Tiglyl-CoA  (cytosol)
   Genes: UAWH01000014_1_135

23. 2-methyl-branched-chain-acyl-CoA:NAD+ 2-oxidoreductase, EC 1.3.8.5
   H+ + NADH + Tiglyl-CoA -> NAD + 2-Methylbutyryl-CoA  (cytosol)
   Genes: UAWH01000014_1_135

24. (2S,3S)-3-Hydroxy-2-methylbutanoyl-CoA hydro-liase, EC 4.2.1.150
   2-methyl-3-hydroxy-butyryl-CoA <-> H2O + Tiglyl-CoA  (cytosol)
   Genes: UAWH01000014_1_134

25. 3-methyl-2-oxobutanoate:NAD+ oxidoreductase (CoA-mehtylpropanoylating), EC 1.2.1.25
   NAD + CoA + 3-Methyl-2-oxobutanoate -> CO2 + NADH + Isobutyryl-CoA  (cytosol)
   Genes: UAWH01000014_1_933

26. 4-methyl-2-oxopentanoate:NAD+ oxidoreductase (CoA-mehtylpropanoylating), EC 1.2.1.25
   NAD + CoA + 4MOP -> CO2 + NADH + Isovaleryl-CoA  (cytosol)
   Genes: UAWH01000014_1_933

27. (S)-3-Hydroxybutanoyl-CoA hydro-lyase, EC 4.2.1.55
   (S)-3-Hydroxybutyryl-CoA <-> H2O + Crotonyl-CoA  (cytosol)
   Genes: UAWH01000014_1_134

28. (3R)-3-Hydroxybutanoyl-CoA hydro-lyase, EC 4.2.1.55
   (R)-3-Hydroxybutanoyl-CoA <-> H2O + Crotonyl-CoA  (cytosol)
   Genes: UAWH01000014_1_134

29. rxn03874, EC 4.2.1.55
   H2O + H+ + Crotonyl-CoA <-> 3-Hydroxybutanoyl-CoA  (cytosol)
   Genes: UAWH01000014_1_134

30. acetyl-CoA C-acyltransferase, putative / 3-ketoacyl-CoA thiolase, putative, EC 2.3.1.16, 2.3.1.9
   CoA + 3alpha,7alpha-Dihydroxy-5beta-24-oxocholestanoyl-CoA -> Propionyl-CoA + Chenodeoxyglycocholoyl-CoA  (cytosol)
   Genes: UAWH01000005_1_239

31. 3-ketoacyl-CoA thiolase, EC 2.3.1.16, 2.3.1.9
   CoA + 3-Oxostearoyl-CoA -> H+ + Acetyl-CoA + Palmitoyl-CoA  (cytosol)
   Genes: UAWH01000005_1_239